Pathway: Terpenoid backbone biosynthesis - Pseudarthrobacter sp. Fe7
KEGG pathway psfe00900
Organism: Pseudarthrobacter sp. Fe7 (Prokaryotes > Bacteria > Actinomycetota > Pseudarthrobacter)
Genes are placed on KEGG's reference pathway by orthology. The organism may not use every step.
Only part of this genome's gene assignments is listed here.
Class: Metabolism > Metabolism of terpenoids and polyketides

C5 isoprenoid biosynthesis, non-mevalonate pathway (module M00096, partly present)
Step 1: D-Glyceraldehyde 3-phosphate + Pyruvate <=> 1-Deoxy-D-xylulose 5-phosphate. Pyruvate + D-Glyceraldehyde 3-phosphate <=> 1-Deoxy-D-xylulose 5-phosphate + CO2 (R05636, EC 2.2.1.7). Catalysed by 1-deoxy-D-xylulose-5-phosphate synthase: dxs (NG819_16640).
Step 2: 1-Deoxy-D-xylulose 5-phosphate => 2-C-Methyl-D-erythritol 4-phosphate. Reaction R05688.
Step 3: 2-C-Methyl-D-erythritol 4-phosphate => 4-(Cytidine 5'-diphospho)-2-C-methyl-D-erythritol. 2-C-Methyl-D-erythritol 4-phosphate + CTP <=> 4-(Cytidine 5'-diphospho)-2-C-methyl-D-erythritol + Diphosphate (R05633, EC 2.7.7.60). Catalysed by 2-C-methyl-D-erythritol 4-phosphate cytidylyltransferase: ispD (NG819_21285).
Step 4: 4-(Cytidine 5'-diphospho)-2-C-methyl-D-erythritol => 2-Phospho-4-(cytidine 5'-diphospho)-2-C-methyl-D-erythritol. Reaction R05634.
Step 5: 2-Phospho-4-(cytidine 5'-diphospho)-2-C-methyl-D-erythritol => 2-C-Methyl-D-erythritol 2,4-cyclodiphosphate. 2-Phospho-4-(cytidine 5'-diphospho)-2-C-methyl-D-erythritol <=> 2-C-Methyl-D-erythritol 2,4-cyclodiphosphate + CMP (R05637, EC 4.6.1.12). Catalysed by 2-C-methyl-D-erythritol 2,4-cyclodiphosphate synthase: ispF (NG819_21280).
Step 6: 2-C-Methyl-D-erythritol 2,4-cyclodiphosphate => 1-Hydroxy-2-methyl-2-butenyl 4-diphosphate. 2-C-Methyl-D-erythritol 2,4-cyclodiphosphate + 2 Reduced ferredoxin <=> 1-Hydroxy-2-methyl-2-butenyl 4-diphosphate + H2O + 2 Oxidized ferredoxin (R08689, EC 1.17.7.1). Catalysed by (E)-4-hydroxy-3-methylbut-2-enyl-diphosphate synthase: ispG (NG819_17845). Alternatively: 1-Hydroxy-2-methyl-2-butenyl 4-diphosphate + H2O + Oxidized flavodoxin <=> 2-C-Methyl-D-erythritol 2,4-cyclodiphosphate + Reduced flavodoxin (R10859, EC 1.17.7.3). Catalysed by (E)-4-hydroxy-3-methylbut-2-enyl-diphosphate synthase: ispG.
Step 7: 1-Hydroxy-2-methyl-2-butenyl 4-diphosphate => Isopentenyl diphosphate. Reaction R05884.
Step 8: Isopentenyl diphosphate <=> Dimethylallyl diphosphate. Reaction R01123.

Further reactions
- Acetyl-CoA <=> Acetoacetyl-CoA. 2 Acetyl-CoA <=> CoA + Acetoacetyl-CoA (R00238, EC 2.3.1.9). Catalysed by acetyl-CoA C-acetyltransferase: NG819_01005, NG819_13845.
